Cardiolipin Biosynthesis CL(18:0/22:5(7Z,10Z,13Z,16Z,19Z)/14:0/20:5(5Z,8Z,11Z,14Z,17Z)) (SMP0651357)

Organism: Rattus norvegicus
Category: Metabolite Pathway / Metabolic

Description:
Cardiolipin (CL) is an important component of the inner mitochondrial membrane where it constitutes about 20% of the total lipid composition. It is essential for the optimal function of numerous enzymes that are involved in mitochondrial energy metabolism (Wikipedia). Cardiolipin biosynthesis occurs mainly in the mitochondria, but there also exists an alternative synthesis route for CDP-diacylglycerol that takes place in the endoplasmic reticulum. This second route may supplement this pathway. All membrane-localized enzymes are coloured dark green in the image. First, dihydroxyacetone phosphate (or glycerone phosphate) from glycolysis is used by the cytosolic enzyme glycerol-3-phosphate dehydrogenase [NAD(+)] to synthesize sn-glycerol 3-phosphate. Second, the mitochondrial outer membrane enzyme glycerol-3-phosphate acyltransferase esterifies an acyl-group to the sn-1 position of sn-glycerol 3-phosphate to form 1-acyl-sn-glycerol 3-phosphate (lysophosphatidic acid or LPA). Third, the enzyme 1-acyl-sn-glycerol-3-phosphate acyltransferase converts LPA into phosphatidic acid (PA or 1,2-diacyl-sn-glycerol 3-phosphate) by esterifying an acyl-group to the sn-2 position of the glycerol backbone. PA is then transferred to the inner mitochondrial membrane to continue cardiolipin synthesis. Fourth, magnesium-dependent phosphatidate cytidylyltransferase catalyzes the conversion of PA into CDP-diacylglycerol. Fifth, CDP-diacylglycerol--glycerol-3-phosphate 3-phosphatidyltransferase synthesizes phosphatidylglycerophosphate (PGP). Sixth, phosphatidylglycerophosphatase and protein-tyrosine phosphatase dephosphorylates PGP to form phosphatidylglycerol (PG). Last, cardiolipin synthase catalyzes the synthesis of cardiolipin by transferring a phosphatidyl group from a second CDP-diacylglycerol to PG. It requires a divalent metal cation cofactor.

References:
PMID 15057822, PMID 22673903, PMID 15489334, PMID 15632090